1,3-propanediol biosynthesis (engineered) in an organism or community that the file does not name
Subsystem of Mada85 (Talon-Jost/SynCom), a genome-scale metabolic model of an organism or community that the file does not name. It holds 28 reactions and 6 genes.

1. ATP:D-glucose 6-phosphotransferase (rxn00216_c0), EC 2.7.1.1, 2.7.1.2
   D-Glucose + ATP -> H+ + ADP + D-glucose-6-phosphate  (cytosol)
   Genes: gnl_DSMZ_unitig_0_quiver_consensus_1389024_1389956 or gnl_DSMZ_unitig_0_quiver_consensus_1389965_1390927 or gnl_DSMZ_unitig_0_quiver_consensus_1551657_1550896 or gnl_DSMZ_unitig_0_quiver_consensus_1924343_1925011
   KEGG R00299; MetaNetX MNXR100612

2. D-glucose-6-phosphate aldose-ketose-isomerase (rxn00558_c0), EC 5.3.1.9
   D-glucose-6-phosphate <-> D-fructose-6-phosphate  (cytosol)
   KEGG R00771; MetaNetX MNXR106678

3. ATP:D-fructose-6-phosphate 1-phosphotransferase (rxn00545_c0), EC 2.7.1.11
   ATP + D-fructose-6-phosphate -> H+ + ADP + D-fructose-1,6-bisphosphate  (cytosol)
   KEGG R00756; MetaNetX MNXR106666

4. D-fructose-1,6-bisphosphate D-glyceraldehyde-3-phosphate-lyase (glycerone-phosphate-forming) (rxn00786_c0), EC 4.1.2.13, 4.1.2.7
   D-fructose-1,6-bisphosphate <-> Glycerone-phosphate + Glyceraldehyde3-phosphate  (cytosol)
   Genes: gnl_DSMZ_unitig_0_quiver_consensus_216934_217911
   KEGG R01068; MetaNetX MNXR99459

5. sn-Glycerol-3-phosphate:NAD+ 2-oxidoreductase (rxn00611_c0), EC 1.1.1.94
   H+ + NADH + Glycerone-phosphate -> NAD + Glycerol-3-phosphate  (cytosol)
   Genes: gnl_DSMZ_unitig_0_quiver_consensus_964553_965539
   KEGG R00842; MetaNetX MNXR99876

6. Sedoheptulose 1,7-bisphosphate D-glyceraldehyde-3-phosphate-lyase (rxn01334_c0), EC 4.1.2.13, 4.1.2.7
   Sedoheptulose 1,7-bisphosphate <-> Glycerone-phosphate + D-Erythrose4-phosphate  (cytosol)
   Genes: gnl_DSMZ_unitig_0_quiver_consensus_216934_217911
   KEGG R01829; MetaNetX MNXR99461

7. D-Fructose 1-phosphate D-glyceraldehyde-3-phosphate-lyase (rxn01870_c0), EC 4.1.2.13, 4.1.2.7
   D-fructose-1-phosphate <-> Glycerone-phosphate + D-Glyceraldehyde  (cytosol)
   Genes: gnl_DSMZ_unitig_0_quiver_consensus_216934_217911
   KEGG R02568; MetaNetX MNXR99460

8. beta-D-fructose-1,6-bisphosphate D-glyceraldehyde-3-phosphate-lyase (glycerone-phosphate-forming) (rxn15116_c0), EC 4.1.2.13, 4.1.2.7
   1,6-di-O-phosphonato-beta-D-fructofuranose <-> Glycerone-phosphate + Glyceraldehyde3-phosphate  (cytosol)
   Genes: gnl_DSMZ_unitig_0_quiver_consensus_216934_217911

9. CTP:D-fructose-6-phosphate 1-phosphotransferase (rxn00554_c0), EC 2.7.1.11
   CTP + D-fructose-6-phosphate -> H+ + CDP + D-fructose-1,6-bisphosphate  (cytosol)
   KEGG R00767; MetaNetX MNXR106674

10. UTP:D-fructose-6-phosphate 1-phosphotransferase (rxn00556_c0), EC 2.7.1.11
   UTP + D-fructose-6-phosphate -> H+ + UDP + D-fructose-1,6-bisphosphate  (cytosol)
   KEGG R00769; MetaNetX MNXR106676

11. ITP:D-fructose-6-phosphate 1-phosphotransferase (rxn00557_c0), EC 2.7.1.11
   ITP + D-fructose-6-phosphate -> H+ + IDP + D-fructose-1,6-bisphosphate  (cytosol)
   KEGG R00770; MetaNetX MNXR106677

12. beta-D-Glucose 6-phosphate ketol-isomerase (rxn02380_c0), EC 5.3.1.9
   beta-D-Glucose 6-phosphate <-> D-fructose-6-phosphate  (cytosol)

13. alpha-D-Glucose 6-phosphate ketol-isomerase (rxn01977_c0), EC 5.3.1.9
   D-glucose-6-phosphate <-> beta-D-Glucose 6-phosphate  (cytosol)

14. ATP:beta-D-glucose 6-phosphotransferase (rxn01169_c0), EC 2.7.1.1, 2.7.1.2
   beta-D-Glucose + ATP -> H+ + ADP + beta-D-Glucose 6-phosphate  (cytosol)
   Genes: gnl_DSMZ_unitig_0_quiver_consensus_1389024_1389956 or gnl_DSMZ_unitig_0_quiver_consensus_1389965_1390927 or gnl_DSMZ_unitig_0_quiver_consensus_1551657_1550896 or gnl_DSMZ_unitig_0_quiver_consensus_1924343_1925011
   KEGG R01600; MetaNetX MNXR107081

15. ATP:Sedoheptulose 7-phosphate 1-phosphotransferase (rxn01343_c0), EC 2.7.1.11
   ATP + Sedoheptulose7-phosphate -> H+ + ADP + Sedoheptulose 1,7-bisphosphate  (cytosol)
   KEGG R01843; MetaNetX MNXR102510

16. CTP:Sedoheptulose 7-phosphate 1-phosphotransferase (rxn01346_c0), EC 2.7.1.11
   CTP + Sedoheptulose7-phosphate -> H+ + CDP + Sedoheptulose 1,7-bisphosphate  (cytosol)

17. UTP:Sedoheptulose 7-phosphate 1-phosphotransferase (rxn01347_c0), EC 2.7.1.11
   UTP + Sedoheptulose7-phosphate -> H+ + UDP + Sedoheptulose 1,7-bisphosphate  (cytosol)

18. ITP:Sedoheptulose 7-phosphate 1-phosphotransferase (rxn01348_c0), EC 2.7.1.11
   ITP + Sedoheptulose7-phosphate -> H+ + IDP + Sedoheptulose 1,7-bisphosphate  (cytosol)

19. ATP:D-tagatose-6-phosphate 1-phosphotransferase (rxn02314_c0), EC 2.7.1.11
   ATP + D-Tagatose 6-phosphate -> H+ + ADP + D-Tagatose 1,6-biphosphate  (cytosol)
   KEGG R03236; MetaNetX MNXR102509

20. CTP:D-Tagatose 6-phosphate 1-phosphotransferase (rxn02315_c0), EC 2.7.1.11
   CTP + D-Tagatose 6-phosphate -> H+ + CDP + D-Tagatose 1,6-biphosphate  (cytosol)
   KEGG R03237; MetaNetX MNXR108039

21. UTP:D-Tagatose 6-phosphate 1-phosphotransferase (rxn02316_c0), EC 2.7.1.11
   UTP + D-Tagatose 6-phosphate -> H+ + UDP + D-Tagatose 1,6-biphosphate  (cytosol)
   KEGG R03238; MetaNetX MNXR108040

22. ITP:D-Tagatose 6-phosphate 1-phosphotransferase (rxn02317_c0), EC 2.7.1.11
   ITP + D-Tagatose 6-phosphate -> H+ + IDP + D-Tagatose 1,6-biphosphate  (cytosol)
   KEGG R03239; MetaNetX MNXR108041

23. ATP:alpha-D-glucose 6-phosphotransferase (rxn15249_c0), EC 2.7.1.1, 2.7.1.2
   ATP + ALPHA-D-GLUCOSE -> H+ + ADP + 6-O-phosphonato-alpha-D-glucopyranose  (cytosol)
   Genes: gnl_DSMZ_unitig_0_quiver_consensus_1389024_1389956 or gnl_DSMZ_unitig_0_quiver_consensus_1389965_1390927 or gnl_DSMZ_unitig_0_quiver_consensus_1551657_1550896 or gnl_DSMZ_unitig_0_quiver_consensus_1924343_1925011

24. alpha-D-Glucose 6-phosphate ketol-isomerase (rxn15364_c0), EC 5.3.1.9
   6-O-phosphonato-alpha-D-glucopyranose <-> 6-O-phosphonato-beta-D-fructofuranose  (cytosol)

25. CTP:D-fructose-6-phosphate 1-phosphotransferase (rxn15063_c0), EC 2.7.1.11
   CTP + 6-O-phosphonato-beta-D-fructofuranose -> H+ + CDP + 1,6-di-O-phosphonato-beta-D-fructofuranose  (cytosol)

26. UTP:D-fructose-6-phosphate 1-phosphotransferase (rxn15065_c0), EC 2.7.1.11
   UTP + 6-O-phosphonato-beta-D-fructofuranose -> H+ + UDP + 1,6-di-O-phosphonato-beta-D-fructofuranose  (cytosol)

27. ITP:D-fructose-6-phosphate 1-phosphotransferase (rxn15066_c0), EC 2.7.1.11
   ITP + 6-O-phosphonato-beta-D-fructofuranose -> H+ + IDP + 1,6-di-O-phosphonato-beta-D-fructofuranose  (cytosol)

28. ATP:D-fructose-6-phosphate 1-phosphotransferase (rxn15493_c0), EC 2.7.1.11
   ATP + 6-O-phosphonato-beta-D-fructofuranose -> H+ + ADP + 1,6-di-O-phosphonato-beta-D-fructofuranose  (cytosol)

Genes: gnl_DSMZ_unitig_0_quiver_consensus_1389024_1389956, gnl_DSMZ_unitig_0_quiver_consensus_1389965_1390927, gnl_DSMZ_unitig_0_quiver_consensus_1551657_1550896, gnl_DSMZ_unitig_0_quiver_consensus_1924343_1925011, gnl_DSMZ_unitig_0_quiver_consensus_964553_965539, gnl_DSMZ_unitig_0_quiver_consensus_216934_217911